# Aminoacyl-tRNA biosynthesis - Listeria monocytogenes EGD (serotype 1/2a)
KEGG pathway lmod00970
Organism: Listeria monocytogenes EGD (serotype 1/2a) (Prokaryotes > Bacteria > Bacilli > Listeria)
Projected from a reference pathway through KEGG orthologs, so not all of it need apply to this organism.
Class: Genetic Information Processing > Translation

Reactions:
L-Tyrosine => L-Tyrosyl-tRNA(Tyr). ATP + L-Tyrosine + tRNA(Tyr) <=> AMP + Diphosphate + L-Tyrosyl-tRNA(Tyr) (R02918, EC 6.1.1.1). Catalysed by tyrosyl-tRNA synthetase: tyrS (LMON_1666).
L-Alanine => L-Alanyl-tRNA. ATP + L-Alanine + tRNA(Ala) <=> AMP + Diphosphate + L-Alanyl-tRNA (R03038, EC 6.1.1.7). Catalysed by alanyl-tRNA synthetase: alaS (LMON_1569).
L-Arginine => L-Arginyl-tRNA(Arg). ATP + L-Arginine + tRNA(Arg) <=> AMP + Diphosphate + L-Arginyl-tRNA(Arg) (R03646, EC 6.1.1.19). Catalysed by arginyl-tRNA synthetase: argS (LMON_2576).
L-Asparagine => L-Asparaginyl-tRNA(Asn). ATP + L-Asparagine + tRNA(Asn) <=> AMP + Diphosphate + L-Asparaginyl-tRNA(Asn) (R03648, EC 6.1.1.22). Catalysed by asparaginyl-tRNA synthetase: asnC (LMON_1964).
L-Asparaginyl-tRNA(Asn) => L-Aspartyl-tRNA(Asn). L-Asparaginyl-tRNA(Asn) + L-Glutamate + Orthophosphate + ADP <=> L-Aspartyl-tRNA(Asn) + L-Glutamine + ATP + H2O (R04212, EC 6.3.5.6). Catalysed by aspartyl-tRNA(Asn)/glutamyl-tRNA(Gln) amidotransferase subunit A: gatA (LMON_1822); aspartyl-tRNA(Asn)/glutamyl-tRNA(Gln) amidotransferase subunit B: gatB (LMON_1821); aspartyl-tRNA(Asn)/glutamyl-tRNA(Gln) amidotransferase subunit C: gatC (LMON_1823).
L-Cysteine => L-Cysteinyl-tRNA(Cys). ATP + L-Cysteine + tRNA(Cys) <=> AMP + Diphosphate + L-Cysteinyl-tRNA(Cys) (R03650, EC 6.1.1.16). Catalysed by cysteinyl-tRNA synthetase: cysS (LMON_0240).
L-Glutamate => L-Glutamyl-tRNA(Gln). ATP + L-Glutamate + tRNA(Gln) <=> AMP + Diphosphate + L-Glutamyl-tRNA(Gln) (R03651, EC 6.1.1.24). Catalysed by nondiscriminating glutamyl-tRNA synthetase: gltX (LMON_0238).
Glutaminyl-tRNA => L-Glutamyl-tRNA(Gln). Glutaminyl-tRNA + L-Glutamate + Orthophosphate + ADP <=> L-Glutamyl-tRNA(Gln) + L-Glutamine + ATP + H2O (R03905, EC 6.3.5.7). Catalysed by aspartyl-tRNA(Asn)/glutamyl-tRNA(Gln) amidotransferase subunit A: gatA; aspartyl-tRNA(Asn)/glutamyl-tRNA(Gln) amidotransferase subunit B: gatB; aspartyl-tRNA(Asn)/glutamyl-tRNA(Gln) amidotransferase subunit C: gatC.
Glycine => Glycyl-tRNA(Gly). ATP + Glycine + tRNA(Gly) <=> AMP + Diphosphate + Glycyl-tRNA(Gly) (R03654, EC 6.1.1.14). Catalysed by glycyl-tRNA synthetase alpha chain: glyQ (LMON_1522); glycyl-tRNA synthetase beta chain: glyS (LMON_1521).
L-Histidine => L-Histidyl-tRNA(His). ATP + L-Histidine + tRNA(His) <=> AMP + Diphosphate + L-Histidyl-tRNA(His) (R03655, EC 6.1.1.21). Catalysed by histidyl-tRNA synthetase: hisS (LMON_1586).
L-Isoleucine => L-Isoleucyl-tRNA(Ile). ATP + L-Isoleucine + tRNA(Ile) <=> AMP + Diphosphate + L-Isoleucyl-tRNA(Ile) (R03656, EC 6.1.1.5). Catalysed by isoleucyl-tRNA synthetase: ileS (LMON_2090).
L-Leucine => L-Leucyl-tRNA. ATP + L-Leucine + tRNA(Leu) <=> AMP + Diphosphate + L-Leucyl-tRNA (R03657, EC 6.1.1.4). Catalysed by leucyl-tRNA synthetase: leuS (LMON_1727).
L-Lysine => L-Lysyl-tRNA. ATP + L-Lysine + tRNA(Lys) <=> AMP + Diphosphate + L-Lysyl-tRNA (R03658, EC 6.1.1.6). Catalysed by lysyl-tRNA synthetase, class II: lysS (LMON_0228).
L-Methionine => L-Methionyl-tRNA. ATP + L-Methionine + tRNA(Met) <=> AMP + Diphosphate + L-Methionyl-tRNA (R03659, EC 6.1.1.10). Catalysed by methionyl-tRNA synthetase: metS (LMON_0174).
L-Methionyl-tRNA + 10-Formyltetrahydrofolate <=> Tetrahydrofolate + N-Formylmethionyl-tRNA (R03940, EC 2.1.2.9). Catalysed by methionyl-tRNA formyltransferase: fmt (LMON_1891).
L-Phenylalanine => L-Phenylalanyl-tRNA(Phe). ATP + L-Phenylalanine + tRNA(Phe) <=> AMP + Diphosphate + L-Phenylalanyl-tRNA(Phe) (R03660, EC 6.1.1.20). Catalysed by phenylalanyl-tRNA synthetase alpha chain: pheS (LMON_1214); phenylalanyl-tRNA synthetase beta chain: LMON_1215.
L-Proline => L-Prolyl-tRNA(Pro). ATP + L-Proline + tRNA(Pro) <=> AMP + Diphosphate + L-Prolyl-tRNA(Pro) (R03661, EC 6.1.1.15). Catalysed by prolyl-tRNA synthetase: proS (LMON_1382).
L-Serine => L-Seryl-tRNA(Ser). ATP + L-Serine + tRNA(Ser) <=> AMP + Diphosphate + L-Seryl-tRNA(Ser) (R03662, EC 6.1.1.11). Catalysed by seryl-tRNA synthetase: serS (LMON_2769).
L-Threonine => L-Threonyl-tRNA(Thr). ATP + L-Threonine + tRNA(Thr) <=> AMP + Diphosphate + L-Threonyl-tRNA(Thr) (R03663, EC 6.1.1.3). Catalysed by threonyl-tRNA synthetase: thrS (LMON_1625).
L-Tryptophan => L-Tryptophanyl-tRNA(Trp). ATP + L-Tryptophan + tRNA(Trp) <=> AMP + Diphosphate + L-Tryptophanyl-tRNA(Trp) (R03664, EC 6.1.1.2). Catalysed by tryptophanyl-tRNA synthetase: trpS (LMON_2274).
L-Valine => L-Valyl-tRNA(Val). ATP + L-Valine + tRNA(Val) <=> AMP + Diphosphate + L-Valyl-tRNA(Val) (R03665, EC 6.1.1.9). Catalysed by valyl-tRNA synthetase: valS (LMON_1618).
L-Aspartate => L-Aspartyl-tRNA(Asp). tRNA(Asp) + L-Aspartate + ATP <=> L-Aspartyl-tRNA(Asp) + Diphosphate + AMP (R05577, EC 6.1.1.12). Catalysed by aspartyl-tRNA synthetase: aspS (LMON_1585).
L-Glutamate => L-Glutamyl-tRNA(Glu). tRNA(Glu) + L-Glutamate + ATP <=> L-Glutamyl-tRNA(Glu) + Diphosphate + AMP (R05578, EC 6.1.1.24). Catalysed by nondiscriminating glutamyl-tRNA synthetase: gltX.
L-Serine => L-Seryl-tRNA(Sec). ATP + L-Serine + tRNA(Sec) <=> AMP + Diphosphate + L-Seryl-tRNA(Sec) (R08218, EC 6.1.1.11). Catalysed by seryl-tRNA synthetase: serS.

Other genes on the map:
LMON_T32: LMON_T32 [K14219]
LMON_T59: LMON_T59 [K14220]
LMON_T64: LMON_T64 [K14220]
LMON_T54: LMON_T54 [K14221]
LMON_T47: tRNA Cys [K14222]
LMON_T44: LMON_T44 [K14223]
LMON_T48: LMON_T48 [K14225]
LMON_T55: LMON_T55 [K14230]
LMON_T37: LMON_T37 [K14234]
LMON_T51: tRNA Trp [K14235]
